Histidine metabolism in an organism or community that the file does not name
Subsystem of ModelinRefCondition_thf_c (bgoli/cbmpy-dev), a genome-scale metabolic model of an organism or community that the file does not name. It holds 10 reactions.
The model file names no subsystems; reactions are grouped by the subsystem or pathway that their identifiers have in BiGG, VMH, KEGG or MetaCyc, so a group may be only a fragment of its pathway.

reaction | equation | compartment | EC | gene rule | PMID
IMACTD: Imidazole acetaldeyde dehydrogenase | Nicotinamide adenine dinucleotide + H2O + Imidazole-4-acetaldehyde -> 2 H+ + Nicotinamide adenine dinucleotide - reduced + Imidazole-4-acetate | cytosol | 1.2.1.3 | - | -
PRPPS: phosphoribosylpyrophosphate synthetase | ATP + alpha-D-Ribose 5-phosphate <-> H+ + AMP + 5-Phospho-alpha-D-ribose 1-diphosphate | cytosol | 2.7.6.1 | - | -
ATPPRT: ATP phosphoribosyltransferase | ATP + 5-Phospho-alpha-D-ribose 1-diphosphate -> Diphosphate + 1-(5-Phosphoribosyl)-ATP | cytosol | 2.4.2.17 | - | -
PRATPP: phosphoribosyl-ATP pyrophosphatase | H2O + 1-(5-Phosphoribosyl)-ATP -> H+ + Diphosphate + 1-(5-Phosphoribosyl)-AMP | cytosol | 3.6.1.31 | - | -
PRAMPC: phosphoribosyl-AMP cyclohydrolase | H2O + 1-(5-Phosphoribosyl)-AMP -> 1-(5-Phosphoribosyl)-5-[(5-phosphoribosylamino)methylideneamino]imidazole-4-carboxamide | cytosol | 3.5.4.19 | - | -
IG3PS: Imidazole-glycerol-3-phosphate synthase | L-Glutamine + 5-[(5-phospho-1-deoxyribulos-1-ylamino)methylideneamino]-1-(5-phosphoribosyl)imidazole-4-carboxamide -> H+ + L-Glutamate + 5-Amino-1-(5-Phospho-D-ribosyl)imidazole-4-carboxamide + D-erythro-1-(Imidazol-4-yl)glycerol 3-phosphate | cytosol | 2.4.2.-, 4.1.3.-, 4.3.2. | - | -
IGPDH: imidazoleglycerol-phosphate dehydratase | D-erythro-1-(Imidazol-4-yl)glycerol 3-phosphate -> H2O + 3-(Imidazol-4-yl)-2-oxopropyl phosphate | cytosol | 4.2.1.19 | - | -
HSTPT: histidinol-phosphate transaminase | L-Glutamate + 3-(Imidazol-4-yl)-2-oxopropyl phosphate -> 2-Oxoglutarate + L-Histidinol phosphate | cytosol | 2.6.1.9 | - | -
HISTP: histidinol-phosphatase | H2O + L-Histidinol phosphate -> Phosphate + L-Histidinol | cytosol | 3.1.3.15 | - | -
HISTD: histidinol dehydrogenase | 2 Nicotinamide adenine dinucleotide + H2O + L-Histidinol -> 3 H+ + 2 Nicotinamide adenine dinucleotide - reduced + L-Histidine | cytosol | 1.1.1.23 | - | -